Glycolysis / Gluconeogenesis in an organism or community that the file does not name
Subsystem of GintestinalisAssemblageBGS_B (maureencarey/paradigm), a genome-scale metabolic model of an organism or community that the file does not name. It holds 26 reactions and 19 genes.
The model file names no subsystems; reactions are grouped by the subsystem or pathway that their identifiers have in BiGG, VMH, KEGG or MetaCyc, so a group may be only a fragment of its pathway.

1. Glycogen phosphorylase
   Glycogen C6H10O5 + Phosphate => D-Glucose 1-phosphate  (cytosol)
   Genes: GSB_6226-t26_1-p1

2. Phosphoglucomutase, EC 5.4.2.5, 5.4.2.2
   D-Glucose 1-phosphate => Alpha-D-glucose 6 phosphate  (cytosol)
   Genes: GSB_17254-t26_1-p1

3. Glucose-6-phosphate isomerase, EC 5.3.1.9, 5.1.3.15
   Alpha-D-glucose 6 phosphate => Beta D glucose 6 phosphate  (cytosol)
   Genes: GSB_9115-t26_1-p1

4. Glucose 6 phosphate isomerase, EC 5.3.1.9
   Beta D glucose 6 phosphate => D-Fructose 6-phosphate  (cytosol)
   Genes: GSB_9115-t26_1-p1

5. Phosphofructokinase, EC 2.7.1.11
   ATP + D-Fructose 6-phosphate => ADP + D-Fructose 1,6-bisphosphate + H+  (cytosol)
   Genes: GSB_14993-t26_1-p1

6. Fructose-bisphosphate aldolase, EC 4.1.2.13
   D-Fructose 1,6-bisphosphate => Dihydroxyacetone phosphate + Glyceraldehyde 3-phosphate  (cytosol)
   Genes: GSB_11043-t26_1-p1

7. Triose-phosphate isomerase, EC 5.3.1.1
   Dihydroxyacetone phosphate => Glyceraldehyde 3-phosphate  (cytosol)
   Genes: GSB_90872-t26_1-p1 or GSB_93938-t26_1-p1

8. Glyceraldehyde-3-phosphate dehydrogenase, EC 1.2.1.59, 1.2.1.12
   Glyceraldehyde 3-phosphate + NAD+ + Phosphate => 3-Phospho-D-glyceroyl phosphate + H+ + NADH  (cytosol)
   Genes: GSB_17043-t26_1-p1 or GSB_6687-t26_1-p1

9. Diphosphoglyceromutase, EC 5.4.2.4
   3-Phospho-D-glyceroyl phosphate => 2 3 Disphospho D glycerate + H+  (cytosol)
   Genes: GSB_8822-t26_1-p1

10. Acylphosphatase, EC 3.6.1.7
   3-Phospho-D-glyceroyl phosphate + H2O => 3-Phospho-D-glycerate + H+ + Phosphate  (cytosol)
   Genes: GSB_7871-t26_1-p1

11. Phosphoglycerate kinase, EC 2.7.2.3
   3-Phospho-D-glycerate + ATP => 3-Phospho-D-glyceroyl phosphate + ADP  (cytosol)
   Genes: GSB_90872-t26_1-p1

12. Phosphofructokinase (ppi-dependent, EC 2.7.1.90
   D-Fructose 6-phosphate + Diphosphate => D-Fructose 1,6-bisphosphate + H+ + Phosphate  (cytosol)

13. Glucose-6-phosphate isomerase (g6p-B), EC 5.3.1.9
   Beta D glucose 6 phosphate => Beta-D-Fructose 6-phosphate  (cytosol)
   Genes: GSB_9115-t26_1-p1

14. Glucose-6-phosphate isomerase (g6p-A), EC 5.3.1.9
   Alpha-D-glucose 6 phosphate => Beta-D-Fructose 6-phosphate  (cytosol)
   Genes: GSB_9115-t26_1-p1

15. Enolase, EC 4.2.1.11
   D-Glycerate 2-phosphate => H2O + Phosphoenolpyruvate  (cytosol)
   Genes: GSB_11118-t26_1-p1

16. Pyruvate kinase, EC 2.7.1.40
   ADP + H+ + Phosphoenolpyruvate => ATP + Pyruvate  (cytosol)
   Genes: GSB_17143-t26_1-p1 or GSB_3206-t26_1-p1

17. Pyruvate dehydrogenase, EC 2.3.1.12, 1.2.4.1, 1.8.1.4, 1.2.1.51
   CoA + NAD+ + Pyruvate => Acetyl-CoA + CO2 + NADH  (cytosol)
   Genes: GSB_33769-t26_1-p1

18. Hexokinase (D-glucose:ATP), EC 2.7.1.2, 2.7.1.1
   ATP + D-Glucose => ADP + D-Glucose 6-phosphate + H+  (cytosol)
   Genes: GSB_8826-t26_1-p1

19. Glucose-6-phosphate isomerase, EC 5.3.1.9
   D-Glucose 6-phosphate => D-Fructose 6-phosphate  (cytosol)
   Genes: GSB_9115-t26_1-p1

20. Phosphoglycerate mutase, EC 5.4.2.1, 5.4.2.11, 5.4.2.12
   D-Glycerate 2-phosphate => 3-Phospho-D-glycerate  (cytosol)
   Genes: GSB_8822-t26_1-p1

21. Alcohol dehydrogenase (ethanol, NADP), EC 1.1.1.2, 1.1.1.71
   Ethanol + NADP+ => Acetaldehyde + H+ + NADPH  (cytosol)
   Genes: GSB_7260-t26_1-p1

22. Glucokinase, EC 2.7.1.2
   ATP + D-Glucose => ADP + Beta D glucose 6 phosphate + H+  (cytosol)
   Genes: GSB_8826-t26_1-p1

23. Phosphoenolpyruvate carboxykinase (GTP), EC 4.1.1.32
   GTP + Oxaloacetate => CO2 + GDP + Phosphoenolpyruvate  (cytosol)
   Genes: GSB_150537-t26_1-p1

24. 1,4-alpha-glucan branching enzyme (glycogen -> bglycogen), EC 2.4.1.18
   Glycogen C6H10O5 => Branching glycogen  (cytosol)
   Genes: GSB_15823-t26_1-p1

25. Glycogen phosphorylase, EC 2.4.1.1
   Branching glycogen + Phosphate => D-Glucose 1-phosphate  (cytosol)
   Genes: GSB_6226-t26_1-p1

26. Glycine-cleavage complex, EC 1.8.1.4
   Dihydrolipolprotein + NAD+ => H+ + Lipoylprotein + NADH  (cytosol)
   Genes: GSB_33769-t26_1-p1